One subsystem of EMBL GEMs Halomonas campaniensis LS21, a genome-scale metabolic model of Halomonas campaniensis LS21: 11 reactions and 9 genes.
The model file names no subsystems; reactions are grouped by the subsystem or pathway that their identifiers have in BiGG, VMH, KEGG or MetaCyc, so a group may be only a fragment of its pathway.

1. Agmatine deaminase, EC 3.5.3.12
   Agmatine + H2O => H+ + Ammonium + N-Carbamoylputrescine  (cytosol)
   Genes: WP_038485363.1

2. N-carbamoylputrescine amidohydrolase
   2 H+ + 2 H2O + N-Carbamoylputrescine => Bicarbonate + Ammonium + Putrescine  (cytosol)
   Genes: WP_038485366.1

3. Cyanate aminohydrolase, EC 4.2.1.104
   Cyanate + 3 H+ + Bicarbonate => 2 CO2 + Ammonium  (cytosol)

4. Allantoinase, EC 3.5.2.5
   Allantoin + H2O => Allantoate + H+  (cytosol)
   Genes: WP_038477885.1 or WP_038485764.1

5. Carbamate kinase, EC 2.7.2.2
   ATP + CO2 + Ammonium <=> ADP + Carbamoyl phosphate + 2 H+  (cytosol)
   Genes: WP_038482165.1

6. GLYCL 2, EC 2.1.2.10
   CO2 + 5,10-Methylenetetrahydrofolate + NADH + Ammonium => Glycine + NAD+ + 5,6,7,8-Tetrahydrofolate  (cytosol)
   Genes: WP_038484432.1

7. Nitric oxide dioxygenase, EC 1.14.12.17
   NADH + 2 Nitric oxide + 2 O2 => H+ + NAD+ + 2 Nitrate  (cytosol)
   Genes: WP_038484887.1

8. Ferredoxin-nitrate reductase, EC 1.7.7.2
   2 H+ + Nitrate + 2 Reduced ferredoxin => H2O + Nitrite + 2 Oxidized ferredoxin  (cytosol)
   Genes: WP_038481985.1

9. Nitric oxide dioxygenase, EC 1.14.12.17
   NADPH + 2 Nitric oxide + 2 O2 => H+ + NADP+ + 2 Nitrate  (cytosol)
   Genes: WP_038484887.1

10. Tyramine:oxygen oxidoreductase(deaminating)(flavin-containing) (periplasm), EC 1.4.99.4
   H2O + O2 + Tyramine => 4-Hydroxyphenylacetaldehyde + Hydrogen peroxide + Ammonium  (periplasm)

11. Ureidoglycolate hydrolase, EC 3.5.3.19
   2 H+ + H2O + (-)-Ureidoglycolate => CO2 + Glyoxylate + 2 Ammonium  (cytosol)
   Genes: WP_038477881.1

Subsystem: Nitrogen metabolism